Glycerophospholipid metabolism in Lacticaseibacillus casei DSM 20011 = JCM 1134 = ATCC 393
Subsystem of Lactobacillus_casei_DSM_20011_=_JCM_1134_SEED_model (KayMug04/lcaseidsm20011-), a genome-scale metabolic model of Lacticaseibacillus casei DSM 20011 = JCM 1134 = ATCC 393. It holds 10 reactions and 9 genes.
The model file names no subsystems; reactions are grouped by the subsystem or pathway that their identifiers have in BiGG, VMH, KEGG or MetaCyc, so a group may be only a fragment of its pathway.

- H2O + Glycerophosphocholine => H+ + Glycerol-3-phosphate + Choline in the cytosol_0. sn-Glycero-3-phosphocholine glycerophosphohydrolase (EC 3.1.4.2, 3.1.4.46), encoded by fig|1423732.4.peg.2337 or fig|1423732.4.peg.482 or fig|1423732.4.peg.2562.
- NADP + Glycerol-3-phosphate <=> NADPH + H+ + Glycerone-phosphate in the cytosol_0. sn-Glycerol-3-phosphate:NADP+ 2-oxidoreductase (EC 1.1.1.94), encoded by fig|1423732.4.peg.212 or fig|1423732.4.peg.212.
- NAD + Glycerol-3-phosphate <=> NADH + H+ + Glycerone-phosphate in the cytosol_0. sn-Glycerol-3-phosphate:NAD+ 2-oxidoreductase (EC 1.1.1.8, 1.1.1.94), encoded by fig|1423732.4.peg.212 or fig|1423732.4.peg.212.
- Glycerone-phosphate + Acyl-CoA <=> CoA + Acylglycerone phosphate in the cytosol_0. Acyl-CoA:glycerone-phosphate O-acyltransferase (EC 2.3.1.42), encoded by fig|1423732.4.peg.677.
- FAD + H+ + Glycerol-3-phosphate <=> Glycerone-phosphate + FADH2 in the cytosol_0. sn-Glycerol-3-phosphate:(acceptor) 2-oxidoreductase (EC 1.1.5.3, 1.1.99.5), encoded by fig|1423732.4.peg.1754.
- H2O + Glycerophosphoethanolamine <=> H+ + Glycerol-3-phosphate + Aminoethanol in the cytosol_0. sn-Glycero-3-phosphoethanolamine glycerophosphohydrolase (EC 3.1.4.2, 3.1.4.46), encoded by fig|1423732.4.peg.2562 or fig|1423732.4.peg.482 or fig|1423732.4.peg.2337.
- CTP + Glycerol-3-phosphate => PPi + CDPglycerol in the cytosol_0. CTP:sn-glycerol-3-phosphate cytidylyltransferase (EC 2.7.7.39), encoded by unknown gene.
- Aminoethanol <=> NH3 + Acetaldehyde in the cytosol_0. ethanolamine ammonia lyase acetaldehyde forming (EC 4.3.1.7), encoded by fig|1423732.4.peg.1188.
- ATP + Choline <=> ADP + H+ + Phosphocholine in the cytosol_0. ATP:choline phosphotransferase (EC 2.7.1.32), encoded by fig|1423732.4.peg.20.
- CTP + Phosphoethanolamine <=> PPi + CDPethanolamine in the cytosol_0. CTP:ethanolamine-phosphate cytidylyltransferase (EC 2.7.7.14), encoded by fig|1423732.4.peg.2382.

Genes: fig|1423732.4.peg.1188, fig|1423732.4.peg.212, fig|1423732.4.peg.2337, fig|1423732.4.peg.482, fig|1423732.4.peg.2562, fig|1423732.4.peg.2382, fig|1423732.4.peg.20, fig|1423732.4.peg.677, fig|1423732.4.peg.1754